Fatty acid activation in Pseudomonas putida KT2440
Subsystem of m9-EX_glc_e:7.44Context_Model (extrevaro/e-merlin), a genome-scale metabolic model of Pseudomonas putida KT2440. It holds 7 reactions and 2 genes.
The model file names no subsystems; reactions are grouped by the subsystem or pathway that their identifiers have in BiGG, VMH, KEGG or MetaCyc, so a group may be only a fragment of its pathway.

- ATP C10H12N5O13P3 + CoA + Hexadecanoate (n-C16:0) -> AMP C10H12N5O7P + Palmitoyl-CoA (n-C16:0CoA) + Diphosphate in the cytosol. Fatty acid  CoA ligase  hexadecanoate (EC 6.2.1.3), encoded by PP_4549 or PP_4550.
- ATP C10H12N5O13P3 + CoA + Hexadecenoate (n-C16:1) -> AMP C10H12N5O7P + Hexadecenoyl-CoA (n-C16:1CoA) + Diphosphate in the cytosol. Fatty acid  CoA ligase  hexadecenoate, encoded by PP_4549 or PP_4550.
- ATP C10H12N5O13P3 + CoA + Octadecanoate (n-C18:0) -> AMP C10H12N5O7P + Diphosphate + Stearoyl-CoA (n-C18:0CoA) in the cytosol. Fatty acid  CoA ligase  octadecanoate (EC 6.2.1.3), encoded by PP_4549 or PP_4550.
- ATP C10H12N5O13P3 + CoA + Vaccenic acid -> AMP C10H12N5O7P + Diphosphate + Vaccenyl coenzyme A in the cytosol. Fatty-acid--CoA ligase, encoded by PP_4549 or PP_4550.
- ATP C10H12N5O13P3 + CoA + Octadecenoate (n-C18:1) -> AMP C10H12N5O7P + Octadecenoyl-CoA (n-C18:1CoA) + Diphosphate in the cytosol. Fatty acid  CoA ligase  octadecenoate, encoded by PP_4549 or PP_4550.
- ATP C10H12N5O13P3 + CoA + Linoleic acid (all cis C18:2) n-6 -> AMP C10H12N5O7P + Linoleic coenzyme A + Diphosphate in the cytosol. Linoleic acid:CoA ligase (AMP-forming) (EC 6.2.1.3), encoded by PP_4549 or PP_4550.
- ATP C10H12N5O13P3 + CoA + Octanoate (n-C8:0) -> AMP C10H12N5O7P + Octanoyl-CoA (n-C8:0CoA) + Diphosphate in the cytosol. Fatty-acid--CoA ligase (octanoate) (EC 6.2.1.3), encoded by PP_4549 or PP_4550.

Genes: PP_4549, PP_4550